Cysteine and methionine metabolism in Eubacterium ramulus ATCC 29099
Subsystem of Eubacterium_ramulus_ATCC_29099_SEED_model (Waschina/gapseqEval), a genome-scale metabolic model of Eubacterium ramulus ATCC 29099. It holds 13 reactions and 15 genes.
The model file names no subsystems; reactions are grouped by the subsystem or pathway that their identifiers have in BiGG, VMH, KEGG or MetaCyc, so a group may be only a fragment of its pathway.

1. acetyl CoA L serine O acetyltransferase, EC 2.3.1.30
   Acetyl-CoA + L-Serine -> CoA + O-Acetyl-L-serine  (cytosol_0)
   Genes: fig|1256908.6.peg.1802

2. O3 acetyl L serine hydrogen sulfide 2 amino 2 carboxyethyltransferase, EC 2.5.1.47, 2.5.1.65
   H2S + O-Acetyl-L-serine -> Acetate + L-Cysteine  (cytosol_0)
   Genes: fig|1256908.6.peg.1807

3. L Cysteine hydrogen sulfide lyase deaminating pyruvate forming, EC 4.1.99.1, 4.4.1.1, 4.4.1.28
   H2O + L-Cysteine -> NH3 + Pyruvate + H+ + H2S  (cytosol_0)
   Genes: fig|1256908.6.peg.808

4. 3-Mercaptopyruvate:cyanide sulfurtransferase, EC 2.8.1.2
   Sulfite + Mercaptopyruvate <-> Pyruvate + H2S2O3  (cytosol_0)
   Genes: fig|1256908.6.peg.439

5. O acetyl L homoserine acetate lyase L homocysteine forming
   H2S2O3 + O-Acetyl-L-homoserine + trdrd -> Acetate + H+ + Sulfite + Homocysteine + trdox  (cytosol_0)
   Genes: fig|1256908.6.peg.3081 or fig|1256908.6.peg.1806

6. 5-Methyltetrahydrofolate:L-homocysteine S-methyltransferase, EC 2.1.1.13
   Homocysteine + 5-Methyltetrahydrofolate <-> L-Methionine + Tetrahydrofolate  (cytosol_0)
   Genes: fig|1256908.6.peg.153 or fig|1256908.6.peg.152

7. ATP L methionine S adenosyltransferase, EC 2.5.1.6
   H2O + ATP + L-Methionine -> Phosphate + PPi + S-Adenosyl-L-methionine + H+  (cytosol_0)
   Genes: fig|1256908.6.peg.1118 or fig|1256908.6.peg.1638

8. S-Adenosyl-L-homocysteine hydrolase, EC 3.3.1.1
   H2O + S-Adenosyl-homocysteine <-> Homocysteine + Adenosine  (cytosol_0)
   Genes: fig|1256908.6.peg.742

9. O4 succinyl L homoserine hydrogen sulfide S 3 amino 3 carboxypropyltransferase, EC 2.5.1.-, 2.5.1.48
   H2S + O-Succinyl-L-homoserine -> Succinate + Homocysteine  (cytosol_0)
   Genes: fig|1256908.6.peg.3081 or fig|1256908.6.peg.1806

10. O acetyl L homoserine hydrogen sulfide S 3 amino 3 carboxypropyltransferase, EC 2.5.1.49, 4.2.99.10
   H2S + O-Acetyl-L-homoserine -> Acetate + Homocysteine  (cytosol_0)
   Genes: fig|1256908.6.peg.3081 or fig|1256908.6.peg.1806

11. Acetyl-CoA:L-homoserine O-acetyltransferase, EC 2.3.1.31
   Acetyl-CoA + L-Homoserine -> CoA + O-Acetyl-L-homoserine  (cytosol_0)
   Genes: fig|1256908.6.peg.1289

12. 3-Mercaptolactate:NAD+ oxidoreductase, EC 1.1.1.27
   NAD + 3-Mercaptolactate <-> NADH + H+ + Mercaptopyruvate  (cytosol_0)
   Genes: fig|1256908.6.peg.2934 or fig|1256908.6.peg.2653

13. Succinyl-CoA:L-homoserine O-succinyltransferase, EC 2.3.1.46
   Succinyl-CoA + L-Homoserine -> CoA + O-Succinyl-L-homoserine  (cytosol_0)
   Genes: fig|1256908.6.peg.1213

Genes: fig|1256908.6.peg.1802, fig|1256908.6.peg.1807, fig|1256908.6.peg.3081, fig|1256908.6.peg.1806, fig|1256908.6.peg.808, fig|1256908.6.peg.1118, fig|1256908.6.peg.1638, fig|1256908.6.peg.439, fig|1256908.6.peg.1289, fig|1256908.6.peg.2934, fig|1256908.6.peg.2653, fig|1256908.6.peg.153, fig|1256908.6.peg.152, fig|1256908.6.peg.742, fig|1256908.6.peg.1213